Lactobacillus salivarius strain JCM 1040 (Tjmoutinho/Lactobacillus): Pantothenate and CoA biosynthesis
Organism: Ligilactobacillus salivarius
11 reactions and 6 genes.
The model file names no subsystems; reactions are grouped by the subsystem or pathway that their identifiers have in BiGG, VMH, KEGG or MetaCyc, so a group may be only a fragment of its pathway.

1. ATP:pantothenate 4'-phosphotransferase, EC 2.7.1.33
   ATP + PAN <-> ADP + H+ + 4-phosphopantothenate  (cytosol)
   Genes: 1624__SBML_DOT7SBML_DOT__peg_._585 or 1624__SBML_DOT7SBML_DOT__peg_._585

2. (R)-4'-Phosphopantothenate:L-cysteine ligase, EC 6.3.2.5
   CTP + L-Cysteine + 4-phosphopantothenate -> PPi + CMP + 2 H+ + (R)-4'-Phosphopantothenoyl-L-cysteine  (cytosol)
   Genes: 1624__SBML_DOT7SBML_DOT__peg_._1581

3. ATP:pantothenate 4'-phosphotransferase, EC 2.7.1.33
   ATP + N-Pantothenoylcysteine <-> ADP + H+ + (R)-4'-Phosphopantothenoyl-L-cysteine  (cytosol)
   Genes: 1624__SBML_DOT7SBML_DOT__peg_._585

4. N-[(R)-4'-Phosphopantothenoyl]-L-cysteine carboxy-lyase, EC 4.1.1.36
   H+ + (R)-4'-Phosphopantothenoyl-L-cysteine -> CO2 + Phosphopantetheine  (cytosol)
   Genes: 1624__SBML_DOT7SBML_DOT__peg_._1581 and 1624__SBML_DOT7SBML_DOT__peg_._1581

5. ATP:pantetheine-4'-phosphate adenylyltransferase, EC 2.7.7.3
   ATP + Phosphopantetheine <-> PPi + Dephospho-CoA  (cytosol)
   Genes: 1624__SBML_DOT7SBML_DOT__peg_._1631

6. ATP:dephospho-CoA 3'-phosphotransferase, EC 2.7.1.24
   ATP + Dephospho-CoA -> ADP + CoA + H+  (cytosol)
   Genes: 1624__SBML_DOT7SBML_DOT__peg_._1464

7. ATP:pantothenate 4'-phosphotransferase, EC 2.7.1.33, 2.7.1.34
   ATP + Pantetheine <-> ADP + H+ + Phosphopantetheine  (cytosol)
   Genes: 1624__SBML_DOT7SBML_DOT__peg_._585

8. (R)-4'-Phosphopantothenate:L-cysteine ligase, EC 6.3.2.5, 6.3.2.51
   ATP + L-Cysteine + 4-phosphopantothenate -> PPi + AMP + 2 H+ + (R)-4'-Phosphopantothenoyl-L-cysteine  (cytosol)
   Genes: 1624__SBML_DOT7SBML_DOT__peg_._1581

9. (R)-Pantoate:NADP+ 2-oxidoreductase, EC 1.1.1.169
   NADP + Pantoate <-> NADPH + H+ + 2-Dehydropantoate  (cytosol)
   Genes: 1624__SBML_DOT7SBML_DOT__peg_._399 or 1624__SBML_DOT7SBML_DOT__peg_._399

10. 5,10-Methylenetetrahydrofolate:3-methyl-2-oxobutanoate hydroxymethyltransferase, EC 2.1.2.11
   H2O + 3-Methyl-2-oxobutanoate + 5-10-Methylenetetrahydrofolate <-> Tetrahydrofolate + 2-Dehydropantoate  (cytosol)
   Genes: 1624__SBML_DOT7SBML_DOT__peg_._1640

11. CoA:apo-[acyl-carrier-protein] pantetheinephosphotransferase, EC 2.7.8.-, 2.7.8.7
   CoA + apo-ACP -> Adenosine 3-5-bisphosphate + ACP  (cytosol)

Genes: 1624__SBML_DOT7SBML_DOT__peg_._1581, 1624__SBML_DOT7SBML_DOT__peg_._1464, 1624__SBML_DOT7SBML_DOT__peg_._1631, 1624__SBML_DOT7SBML_DOT__peg_._585, 1624__SBML_DOT7SBML_DOT__peg_._399, 1624__SBML_DOT7SBML_DOT__peg_._1640